KBase model GCF_000265405.1: Propanoate metabolism
Organism: Belliella baltica DSM 15883
4 reactions and 2 genes.
The model file names no subsystems; reactions are grouped by the subsystem or pathway that their identifiers have in BiGG, VMH, KEGG or MetaCyc, so a group may be only a fragment of its pathway.

1. glycerone-phosphate phosphate-lyase (methylglyoxal-forming), EC 4.2.3.3
   Glycerone-phosphate => Phosphate + 2-Oxopropanal  (cytosol)
   Genes: BELBA_RS16325

2. ATP:propanoate adenylyltransferase, EC 6.2.1.1, 6.2.1.17
   PPi + Propionyladenylate => ATP + Propionate  (cytosol)
   Genes: BELBA_RS05960

3. Propanoate:CoA ligase (ADP-forming), EC 6.2.1.13
   ATP + CoA + Propionate <=> ADP + Phosphate + Propionyl-CoA  (cytosol)
   Genes: BELBA_RS05960

4. Propionyladenylate:CoA propionyltransferase, EC 6.2.1.1, 6.2.1.17
   CoA + Propionyladenylate => AMP + H+ + Propionyl-CoA  (cytosol)
   Genes: BELBA_RS05960

Genes: BELBA_RS16325, BELBA_RS05960